Cardiolipin Biosynthesis CL(22:6(4Z,7Z,10Z,13Z,16Z,19Z)/16:0/22:6(4Z,7Z,10Z,13Z,16Z,19Z)/18:1(9Z)) (SMP0095630, PW096651)

Organism: Rattus norvegicus
Category: Metabolic

Summary
Cardiolipin (CL) is an important component of the inner mitochondrial membrane where it constitutes about 20% of the total lipid composition. It is essential for the optimal function of numerous enzymes that are involved in mitochondrial energy metabolism (Wikipedia). Cardiolipin biosynthesis occurs mainly in the mitochondria, but there also exists an alternative synthesis route for CDP-diacylglycerol that takes place in the endoplasmic reticulum. This second route may supplement this pathway. All membrane-localized enzymes are coloured dark green in the image. First, dihydroxyacetone phosphate (or glycerone phosphate) from glycolysis is used by the cytosolic enzyme glycerol-3-phosphate dehydrogenase [NAD(+)] to synthesize sn-glycerol 3-phosphate. Second, the mitochondrial outer membrane enzyme glycerol-3-phosphate acyltransferase esterifies an acyl-group to the sn-1 position of sn-glycerol 3-phosphate to form 1-acyl-sn-glycerol 3-phosphate (lysophosphatidic acid or LPA). Third, the enzyme 1-acyl-sn-glycerol-3-phosphate acyltransferase converts LPA into phosphatidic acid (PA or 1,2-diacyl-sn-glycerol 3-phosphate) by esterifying an acyl-group to the sn-2 position of the glycerol backbone. PA is then transferred to the inner mitochondrial membrane to continue cardiolipin synthesis. Fourth, magnesium-dependent phosphatidate cytidylyltransferase catalyzes the conversion of PA into CDP-diacylglycerol. Fifth, CDP-diacylglycerol--glycerol-3-phosphate 3-phosphatidyltransferase synthesizes phosphatidylglycerophosphate (PGP). Sixth, phosphatidylglycerophosphatase and protein-tyrosine phosphatase dephosphorylates PGP to form phosphatidylglycerol (PG). Last, cardiolipin synthase catalyzes the synthesis of cardiolipin by transferring a phosphatidyl group from a second CDP-diacylglycerol to PG. It requires a divalent metal cation cofactor.

Proteins
Phosphatidate cytidylyltransferase (Cds2, G3V8W2); Phosphatidylglycerophosphatase and protein-tyrosine phosphatase 1 (Ptpmt1, G3V7B6); CDP-diacylglycerol--glycerol-3-phosphate 3-phosphatidyltransferase (Pgs1, D4A5W8); Cardiolipin synthase (CMP-forming) (Crls1, Q5U2V5); Glycerol-3-phosphate dehydrogenase [NAD(+)] (Gpd1l, D3ZAP9); Glycerol-3-phosphate acyltransferase 2, mitochondrial (Gpat2, D3ZI76); 1-acylglycerol-3-phosphate O-acyltransferase 1

Metabolites
CDP-DG(22:6(4Z,7Z,10Z,13Z,16Z,19Z)/16:0); CDP-DG(22:6(4Z,7Z,10Z,13Z,16Z,19Z)/18:1(9Z)); CL(22:6(4Z,7Z,10Z,13Z,16Z,19Z)/16:0/22:6(4Z,7Z,10Z,13Z,16Z,19Z)/18:1(9Z)); Coenzyme A; Cytidine monophosphate; Cytidine triphosphate; Dihydroxyacetone phosphate; Docosahexaenoyl-CoA; Glycerol 3-phosphate; Hydrogen Ion; LPA(22:6(4Z,7Z,10Z,13Z,16Z,19Z)/0:0); NAD; NADH; PA(22:6(4Z,7Z,10Z,13Z,16Z,19Z)/16:0); PG(22:6(4Z,7Z,10Z,13Z,16Z,19Z)/16:0); PGP(22:6(4Z,7Z,10Z,13Z,16Z,19Z)/16:0); Palmityl-CoA; Phosphate; Pyrophosphate; Water

Reactions and transport
1. NADH + Dihydroxyacetone phosphate + Hydrogen Ion => NAD + Glycerol 3-phosphate; catalyst: Glycerol-3-phosphate dehydrogenase [NAD(+)], cytoplasmic (Gpd1l)
2. Docosahexaenoyl-CoA + Glycerol 3-phosphate => Coenzyme A + LPA(22:6(4Z,7Z,10Z,13Z,16Z,19Z)/0:0); catalyst: Glycerol-3-phosphate acyltransferase 2, mitochondrial (Gpat2)
3. Palmityl-CoA + LPA(22:6(4Z,7Z,10Z,13Z,16Z,19Z)/0:0) => Coenzyme A + PA(22:6(4Z,7Z,10Z,13Z,16Z,19Z)/16:0); catalyst: 1-acylglycerol-3-phosphate O-acyltransferase 1
4. Transport: PA(22:6(4Z,7Z,10Z,13Z,16Z,19Z)/16:0) [Mitochondrial Outer Membrane] => PA(22:6(4Z,7Z,10Z,13Z,16Z,19Z)/16:0) [Mitochondrial Inner Membrane]
5. Cytidine triphosphate + PA(22:6(4Z,7Z,10Z,13Z,16Z,19Z)/16:0) => Pyrophosphate + CDP-DG(22:6(4Z,7Z,10Z,13Z,16Z,19Z)/16:0); catalyst: Phosphatidate cytidylyltransferase (Cds2); EC 2.7.7.41
6. CDP-DG(22:6(4Z,7Z,10Z,13Z,16Z,19Z)/16:0) + Glycerol 3-phosphate => Cytidine monophosphate + PGP(22:6(4Z,7Z,10Z,13Z,16Z,19Z)/16:0); catalyst: CDP-diacylglycerol--glycerol-3-phosphate 3-phosphatidyltransferase (Pgs1); EC 2.7.8.5
7. Water + PGP(22:6(4Z,7Z,10Z,13Z,16Z,19Z)/16:0) => Phosphate + PG(22:6(4Z,7Z,10Z,13Z,16Z,19Z)/16:0); catalyst: Phosphatidylglycerophosphatase and protein-tyrosine phosphatase 1 (Ptpmt1)
8. CDP-DG(22:6(4Z,7Z,10Z,13Z,16Z,19Z)/18:1(9Z)) + PG(22:6(4Z,7Z,10Z,13Z,16Z,19Z)/16:0) => Cytidine monophosphate + CL(22:6(4Z,7Z,10Z,13Z,16Z,19Z)/16:0/22:6(4Z,7Z,10Z,13Z,16Z,19Z)/18:1(9Z)); catalyst: Cardiolipin synthase (CMP-forming) (Crls1)

Linked pathways
Glycolysis via Dihydroxyacetone phosphate